A KEGG organism pathway
Organism: Sinorhizobium sp. CCBAU 05631 (Prokaryotes > Bacteria > Alphaproteobacteria > Sinorhizobium) (part 1 of 10)
Derived from the reference map by orthology, which does not show that the pathway is active here.

Reaction sequence 1
Step 1: Acetyl-[acyl-carrier protein] + Malonyl-[acyl-carrier protein] <=> Acetoacetyl-[acp]. Acetyl-[acyl-carrier protein] + Malonyl-[acyl-carrier protein] <=> Acetoacetyl-[acp] + CO2 + Acyl-carrier protein (R04355, EC 2.3.1.179, 2.3.1.41). Catalysed by 3-oxoacyl-[acyl-carrier-protein] synthase I: SS05631_c40500; 3-oxoacyl-[acyl-carrier-protein] synthase II: SS05631_c08750, SS05631_c18850, SS05631_c19740, SS05631_c19750.
Step 2: Acetoacetyl-[acp] <=> (3R)-3-Hydroxybutanoyl-[acyl-carrier protein]. (3R)-3-Hydroxybutanoyl-[acyl-carrier protein] + NADP+ <=> Acetoacetyl-[acp] + NADPH + H+ (R04533, EC 1.1.1.100). Catalysed by 3-oxoacyl-[acyl-carrier protein] reductase: SS05631_b50730, SS05631_b51960, SS05631_b58590, SS05631_c08730, SS05631_c34590.
Step 3: (3R)-3-Hydroxybutanoyl-[acyl-carrier protein] <=> But-2-enoyl-[acyl-carrier protein]. (3R)-3-Hydroxybutanoyl-[acyl-carrier protein] <=> But-2-enoyl-[acyl-carrier protein] + H2O (R04428, EC 4.2.1.59). Catalysed by 3-hydroxyacyl-[acyl-carrier protein] dehydratase / trans-2-decenoyl-[acyl-carrier protein] isomerase: SS05631_c40490; 3-hydroxyacyl-[acyl-carrier-protein] dehydratase: SS05631_c12870, SS05631_c19760.
Step 4: But-2-enoyl-[acyl-carrier protein] <=> Butyryl-[acp]. Butyryl-[acp] + NAD+ <=> But-2-enoyl-[acyl-carrier protein] + NADH + H+ (R04429, EC 1.3.1.9). Catalysed by enoyl-[acyl-carrier protein] reductase I: SS05631_c06130, SS05631_c20910, SS05631_c40510. Alternatively: Butyryl-[acp] + NADP+ <=> But-2-enoyl-[acyl-carrier protein] + NADPH + H+ (R04430, EC 1.3.1.10). Catalysed by enoyl-[acyl-carrier protein] reductase I: SS05631_c06130, SS05631_c20910, SS05631_c40510.
Step 5: Butyryl-[acp] + Malonyl-[acyl-carrier protein] <=> 3-Oxohexanoyl-[acp]. Butyryl-[acp] + Malonyl-[acyl-carrier protein] <=> 3-Oxohexanoyl-[acp] + CO2 + Acyl-carrier protein (R04952, EC 2.3.1.179, 2.3.1.41). Catalysed by 3-oxoacyl-[acyl-carrier-protein] synthase I: SS05631_c40500; 3-oxoacyl-[acyl-carrier-protein] synthase II: SS05631_c08750, SS05631_c18850, SS05631_c19740, SS05631_c19750.
Step 6: 3-Oxohexanoyl-[acp] <=> (3R)-3-Hydroxyhexanoyl-[acyl-carrier protein]. (3R)-3-Hydroxyhexanoyl-[acyl-carrier protein] + NADP+ <=> 3-Oxohexanoyl-[acp] + NADPH + H+ (R04953, EC 1.1.1.100). Catalysed by 3-oxoacyl-[acyl-carrier protein] reductase: SS05631_b50730, SS05631_b51960, SS05631_b58590, SS05631_c08730, SS05631_c34590.
Step 7: (3R)-3-Hydroxyhexanoyl-[acyl-carrier protein] <=> trans-Hex-2-enoyl-[acp]. (3R)-3-Hydroxyhexanoyl-[acyl-carrier protein] <=> trans-Hex-2-enoyl-[acp] + H2O (R04954, EC 4.2.1.59). Catalysed by 3-hydroxyacyl-[acyl-carrier protein] dehydratase / trans-2-decenoyl-[acyl-carrier protein] isomerase: SS05631_c40490; 3-hydroxyacyl-[acyl-carrier-protein] dehydratase: SS05631_c12870, SS05631_c19760.
Step 8: trans-Hex-2-enoyl-[acp] <=> Hexanoyl-[acp]. Hexanoyl-[acp] + NAD+ <=> trans-Hex-2-enoyl-[acp] + NADH + H+ (R04955, EC 1.3.1.9). Catalysed by enoyl-[acyl-carrier protein] reductase I: SS05631_c06130, SS05631_c20910, SS05631_c40510. Alternatively: Hexanoyl-[acp] + NADP+ <=> trans-Hex-2-enoyl-[acp] + NADPH + H+ (R04956, EC 1.3.1.10). Catalysed by enoyl-[acyl-carrier protein] reductase I: SS05631_c06130, SS05631_c20910, SS05631_c40510.
Step 9: Hexanoyl-[acp] + Malonyl-[acyl-carrier protein] <=> 3-Oxooctanoyl-[acp]. Hexanoyl-[acp] + Malonyl-[acyl-carrier protein] <=> 3-Oxooctanoyl-[acp] + CO2 + Acyl-carrier protein (R04957, EC 2.3.1.179, 2.3.1.41). Catalysed by 3-oxoacyl-[acyl-carrier-protein] synthase I: SS05631_c40500; 3-oxoacyl-[acyl-carrier-protein] synthase II: SS05631_c08750, SS05631_c18850, SS05631_c19740, SS05631_c19750.
Step 10: 3-Oxooctanoyl-[acp] <=> (3R)-3-Hydroxyoctanoyl-[acyl-carrier protein]. (3R)-3-Hydroxyoctanoyl-[acyl-carrier protein] + NADP+ <=> 3-Oxooctanoyl-[acp] + NADPH + H+ (R04536, EC 1.1.1.100). Catalysed by 3-oxoacyl-[acyl-carrier protein] reductase: SS05631_b50730, SS05631_b51960, SS05631_b58590, SS05631_c08730, SS05631_c34590.
Step 11: (3R)-3-Hydroxyoctanoyl-[acyl-carrier protein] <=> trans-Oct-2-enoyl-[acp]. (3R)-3-Hydroxyoctanoyl-[acyl-carrier protein] <=> trans-Oct-2-enoyl-[acp] + H2O (R04537, EC 4.2.1.59). Catalysed by 3-hydroxyacyl-[acyl-carrier protein] dehydratase / trans-2-decenoyl-[acyl-carrier protein] isomerase: SS05631_c40490; 3-hydroxyacyl-[acyl-carrier-protein] dehydratase: SS05631_c12870, SS05631_c19760.
Step 12: trans-Oct-2-enoyl-[acp] <=> Octanoyl-[acp]. Octanoyl-[acp] + NAD+ <=> trans-Oct-2-enoyl-[acp] + NADH + H+ (R04958, EC 1.3.1.9). Catalysed by enoyl-[acyl-carrier protein] reductase I: SS05631_c06130, SS05631_c20910, SS05631_c40510. Alternatively: Octanoyl-[acp] + NADP+ <=> trans-Oct-2-enoyl-[acp] + NADPH + H+ (R04959, EC 1.3.1.10). Catalysed by enoyl-[acyl-carrier protein] reductase I: SS05631_c06130, SS05631_c20910, SS05631_c40510.
Step 13: Octanoyl-[acp] + Malonyl-[acyl-carrier protein] <=> 3-Oxodecanoyl-[acp]. Octanoyl-[acp] + Malonyl-[acyl-carrier protein] <=> 3-Oxodecanoyl-[acp] + CO2 + Acyl-carrier protein (R04960, EC 2.3.1.179, 2.3.1.41). Catalysed by 3-oxoacyl-[acyl-carrier-protein] synthase I: SS05631_c40500; 3-oxoacyl-[acyl-carrier-protein] synthase II: SS05631_c08750, SS05631_c18850, SS05631_c19740, SS05631_c19750.
Step 14: 3-Oxodecanoyl-[acp] <=> (3R)-3-Hydroxydecanoyl-[acyl-carrier protein]. (3R)-3-Hydroxydecanoyl-[acyl-carrier protein] + NADP+ <=> 3-Oxodecanoyl-[acp] + NADPH (R04534, EC 1.1.1.100). Catalysed by 3-oxoacyl-[acyl-carrier protein] reductase: SS05631_b50730, SS05631_b51960, SS05631_b58590, SS05631_c08730, SS05631_c34590.
Step 15: (3R)-3-Hydroxydecanoyl-[acyl-carrier protein] <=> trans-Dec-2-enoyl-[acp]. (3R)-3-Hydroxydecanoyl-[acyl-carrier protein] <=> trans-Dec-2-enoyl-[acp] + H2O (R04535, EC 4.2.1.59). Catalysed by 3-hydroxyacyl-[acyl-carrier protein] dehydratase / trans-2-decenoyl-[acyl-carrier protein] isomerase: SS05631_c40490; 3-hydroxyacyl-[acyl-carrier-protein] dehydratase: SS05631_c12870, SS05631_c19760.
Step 16: trans-Dec-2-enoyl-[acp] <=> Decanoyl-[acp]. Decanoyl-[acp] + NAD+ <=> trans-Dec-2-enoyl-[acp] + NADH + H+ (R04961, EC 1.3.1.9). Catalysed by enoyl-[acyl-carrier protein] reductase I: SS05631_c06130, SS05631_c20910, SS05631_c40510. Alternatively: Decanoyl-[acp] + NADP+ <=> trans-Dec-2-enoyl-[acp] + NADPH + H+ (R04962, EC 1.3.1.10). Catalysed by enoyl-[acyl-carrier protein] reductase I: SS05631_c06130, SS05631_c20910, SS05631_c40510.
Step 17: Decanoyl-[acp] + Malonyl-[acyl-carrier protein] <=> 3-Oxododecanoyl-[acp]. Decanoyl-[acp] + Malonyl-[acyl-carrier protein] <=> 3-Oxododecanoyl-[acp] + CO2 + Acyl-carrier protein (R04963, EC 2.3.1.179, 2.3.1.41). Catalysed by 3-oxoacyl-[acyl-carrier-protein] synthase I: SS05631_c40500; 3-oxoacyl-[acyl-carrier-protein] synthase II: SS05631_c08750, SS05631_c18850, SS05631_c19740, SS05631_c19750.
Step 18: 3-Oxododecanoyl-[acp] <=> (3R)-3-Hydroxydodecanoyl-[acyl-carrier protein]. (3R)-3-Hydroxydodecanoyl-[acyl-carrier protein] + NADP+ <=> 3-Oxododecanoyl-[acp] + NADPH + H+ (R04964, EC 1.1.1.100). Catalysed by 3-oxoacyl-[acyl-carrier protein] reductase: SS05631_b50730, SS05631_b51960, SS05631_b58590, SS05631_c08730, SS05631_c34590.
Step 19: (3R)-3-Hydroxydodecanoyl-[acyl-carrier protein] <=> trans-Dodec-2-enoyl-[acp]. (3R)-3-Hydroxydodecanoyl-[acyl-carrier protein] <=> trans-Dodec-2-enoyl-[acp] + H2O (R04965, EC 4.2.1.59). Catalysed by 3-hydroxyacyl-[acyl-carrier protein] dehydratase / trans-2-decenoyl-[acyl-carrier protein] isomerase: SS05631_c40490; 3-hydroxyacyl-[acyl-carrier-protein] dehydratase: SS05631_c12870, SS05631_c19760.
Step 20: trans-Dodec-2-enoyl-[acp] <=> Dodecanoyl-[acyl-carrier protein]. Dodecanoyl-[acyl-carrier protein] + NAD+ <=> trans-Dodec-2-enoyl-[acp] + NADH + H+ (R04724, EC 1.3.1.9). Catalysed by enoyl-[acyl-carrier protein] reductase I: SS05631_c06130, SS05631_c20910, SS05631_c40510. Alternatively: Dodecanoyl-[acyl-carrier protein] + NADP+ <=> trans-Dodec-2-enoyl-[acp] + NADPH + H+ (R04725, EC 1.3.1.10). Catalysed by enoyl-[acyl-carrier protein] reductase I: SS05631_c06130, SS05631_c20910, SS05631_c40510.
Step 21: Dodecanoyl-[acyl-carrier protein] + Malonyl-[acyl-carrier protein] <=> 3-Oxotetradecanoyl-[acp]. Dodecanoyl-[acyl-carrier protein] + Malonyl-[acyl-carrier protein] <=> 3-Oxotetradecanoyl-[acp] + CO2 + Acyl-carrier protein (R04726, EC 2.3.1.179, 2.3.1.41). Catalysed by 3-oxoacyl-[acyl-carrier-protein] synthase I: SS05631_c40500; 3-oxoacyl-[acyl-carrier-protein] synthase II: SS05631_c08750, SS05631_c18850, SS05631_c19740, SS05631_c19750.
Step 22: 3-Oxotetradecanoyl-[acp] <=> (3R)-3-Hydroxytetradecanoyl-[acyl-carrier protein]. (3R)-3-Hydroxytetradecanoyl-[acyl-carrier protein] + NADP+ <=> 3-Oxotetradecanoyl-[acp] + NADPH + H+ (R04566, EC 1.1.1.100). Catalysed by 3-oxoacyl-[acyl-carrier protein] reductase: SS05631_b50730, SS05631_b51960, SS05631_b58590, SS05631_c08730, SS05631_c34590.
Step 23: (3R)-3-Hydroxytetradecanoyl-[acyl-carrier protein] <=> trans-Tetradec-2-enoyl-[acp]. (3R)-3-Hydroxytetradecanoyl-[acyl-carrier protein] <=> trans-Tetradec-2-enoyl-[acp] + H2O (R04568, EC 4.2.1.59). Catalysed by 3-hydroxyacyl-[acyl-carrier protein] dehydratase / trans-2-decenoyl-[acyl-carrier protein] isomerase: SS05631_c40490; 3-hydroxyacyl-[acyl-carrier-protein] dehydratase: SS05631_c12870, SS05631_c19760.
Step 24: trans-Tetradec-2-enoyl-[acp] <=> Tetradecanoyl-[acp]. Tetradecanoyl-[acp] + NAD+ <=> trans-Tetradec-2-enoyl-[acp] + NADH + H+ (R04966, EC 1.3.1.9). Catalysed by enoyl-[acyl-carrier protein] reductase I: SS05631_c06130, SS05631_c20910, SS05631_c40510. Alternatively: Tetradecanoyl-[acp] + NADP+ <=> trans-Tetradec-2-enoyl-[acp] + NADPH + H+ (R04967, EC 1.3.1.10). Catalysed by enoyl-[acyl-carrier protein] reductase I: SS05631_c06130, SS05631_c20910, SS05631_c40510.
Step 25: Tetradecanoyl-[acp] + Malonyl-[acyl-carrier protein] <=> 3-Oxohexadecanoyl-[acp]. Tetradecanoyl-[acp] + Malonyl-[acyl-carrier protein] <=> 3-Oxohexadecanoyl-[acp] + CO2 + Acyl-carrier protein (R04968, EC 2.3.1.179, 2.3.1.41). Catalysed by 3-oxoacyl-[acyl-carrier-protein] synthase I: SS05631_c40500; 3-oxoacyl-[acyl-carrier-protein] synthase II: SS05631_c08750, SS05631_c18850, SS05631_c19740, SS05631_c19750.
Step 26: 3-Oxohexadecanoyl-[acp] <=> (3R)-3-Hydroxypalmitoyl-[acyl-carrier protein]. (3R)-3-Hydroxypalmitoyl-[acyl-carrier protein] + NADP+ <=> 3-Oxohexadecanoyl-[acp] + NADPH + H+ (R04543, EC 1.1.1.100). Catalysed by 3-oxoacyl-[acyl-carrier protein] reductase: SS05631_b50730, SS05631_b51960, SS05631_b58590, SS05631_c08730, SS05631_c34590.
Step 27: (3R)-3-Hydroxypalmitoyl-[acyl-carrier protein] <=> trans-Hexadec-2-enoyl-[acp]. (3R)-3-Hydroxypalmitoyl-[acyl-carrier protein] <=> trans-Hexadec-2-enoyl-[acp] + H2O (R04544, EC 4.2.1.59). Catalysed by 3-hydroxyacyl-[acyl-carrier protein] dehydratase / trans-2-decenoyl-[acyl-carrier protein] isomerase: SS05631_c40490; 3-hydroxyacyl-[acyl-carrier-protein] dehydratase: SS05631_c12870, SS05631_c19760.
Step 28: trans-Hexadec-2-enoyl-[acp] <=> Hexadecanoyl-[acp]. Hexadecanoyl-[acp] + NAD+ <=> trans-Hexadec-2-enoyl-[acp] + NADH + H+ (R04969, EC 1.3.1.9). Catalysed by enoyl-[acyl-carrier protein] reductase I: SS05631_c06130, SS05631_c20910, SS05631_c40510. Alternatively: Hexadecanoyl-[acp] + NADP+ <=> trans-Hexadec-2-enoyl-[acp] + NADPH + H+ (R04970, EC 1.3.1.10). Catalysed by enoyl-[acyl-carrier protein] reductase I: SS05631_c06130, SS05631_c20910, SS05631_c40510.

Reaction sequence 2 (genes listed for only part of it)
Step 1: GTP <=> Formamidopyrimidine nucleoside triphosphate. GTP + H2O <=> Formamidopyrimidine nucleoside triphosphate (R00428, EC 3.5.4.16). Catalysed by GTP cyclohydrolase IA: SS05631_c11960.
Step 2: Formamidopyrimidine nucleoside triphosphate <=> 2,5-Diaminopyrimidine nucleoside triphosphate. Formamidopyrimidine nucleoside triphosphate + H2O <=> 2,5-Diaminopyrimidine nucleoside triphosphate + Formate (R05046, EC 3.5.4.16). Catalysed by GTP cyclohydrolase IA: SS05631_c11960.
Step 3: 2,5-Diaminopyrimidine nucleoside triphosphate <=> 2,5-Diamino-6-(5'-triphosphoryl-3',4'-trihydroxy-2'-oxopentyl)-amino-4-oxopyrimidine (R05048, EC 3.5.4.16). Catalysed by GTP cyclohydrolase IA: SS05631_c11960.
Step 4: 2,5-Diamino-6-(5'-triphosphoryl-3',4'-trihydroxy-2'-oxopentyl)-amino-4-oxopyrimidine <=> 7,8-Dihydroneopterin 3'-triphosphate. 7,8-Dihydroneopterin 3'-triphosphate + H2O <=> 2,5-Diamino-6-(5'-triphosphoryl-3',4'-trihydroxy-2'-oxopentyl)-amino-4-oxopyrimidine (R04639, EC 3.5.4.16). Catalysed by GTP cyclohydrolase IA: SS05631_c11960.
Step 5: 7,8-Dihydroneopterin 3'-triphosphate <=> Dihydroneopterin phosphate. Reaction R04638. No gene is listed for this step.
Step 6: Dihydroneopterin phosphate <=> 7,8-Dihydroneopterin. Reaction R04621. No gene is listed for this step.
- Alternative to steps 5-6: 7,8-Dihydroneopterin 3'-triphosphate <=> 7,8-Dihydroneopterin. 7,8-Dihydroneopterin 3'-triphosphate + 3 H2O <=> 7,8-Dihydroneopterin + 3 Orthophosphate (R04620, EC 3.1.3.1). Catalysed by alkaline phosphatase D: SS05631_c35270.
Step 7: 7,8-Dihydroneopterin <=> 6-(Hydroxymethyl)-7,8-dihydropterin. 7,8-Dihydroneopterin <=> Glycolaldehyde + 6-(Hydroxymethyl)-7,8-dihydropterin (R03504, EC 4.1.2.25). Catalysed by 7,8-dihydroneopterin aldolase/epimerase/oxygenase: SS05631_c18190.
Step 8: 6-(Hydroxymethyl)-7,8-dihydropterin <=> 6-Hydroxymethyl-7,8-dihydropterin diphosphate. ATP + 6-(Hydroxymethyl)-7,8-dihydropterin <=> AMP + 6-Hydroxymethyl-7,8-dihydropterin diphosphate (R03503, EC 2.7.6.3). Catalysed by 2-amino-4-hydroxy-6-hydroxymethyldihydropteridine diphosphokinase: SS05631_c18180.
Step 9: From the product of step 7: 6-(Hydroxymethyl)-7,8-dihydropterin <=> Dihydropteroate. 6-(Hydroxymethyl)-7,8-dihydropterin + 4-Aminobenzoate <=> Dihydropteroate + H2O (R03066, EC 2.5.1.15). Catalysed by dihydropteroate synthase: SS05631_c18200.
Step 10: From the product of step 8: 6-Hydroxymethyl-7,8-dihydropterin diphosphate <=> Dihydropteroate. 6-Hydroxymethyl-7,8-dihydropterin diphosphate + 4-Aminobenzoate <=> Diphosphate + Dihydropteroate (R03067, EC 2.5.1.15). Catalysed by dihydropteroate synthase: SS05631_c18200.
Step 11: Dihydropteroate <=> Dihydrofolate. ATP + Dihydropteroate + L-Glutamate <=> ADP + Orthophosphate + Dihydrofolate (R02237, EC 6.3.2.12, 6.3.2.17). Catalysed by dihydrofolate synthase / folylpolyglutamate synthase: SS05631_c38030.
Step 12: Dihydrofolate <=> Tetrahydrofolate. Tetrahydrofolate + NAD+ <=> Dihydrofolate + NADH + H+ (R00936, EC 1.5.1.3). Catalysed by dihydrofolate reductase: SS05631_c21890. Alternatively: Tetrahydrofolate + NADP+ <=> Dihydrofolate + NADPH + H+ (R00939, EC 1.5.1.3). Catalysed by dihydrofolate reductase: SS05631_c21890.

Reaction sequence 3
Step 1: beta-D-Glucose 6-phosphate <=> D-Glucono-1,5-lactone 6-phosphate. beta-D-Glucose 6-phosphate + NADP+ <=> D-Glucono-1,5-lactone 6-phosphate + NADPH + H+ (R02736, EC 1.1.1.363, 1.1.1.49). Catalysed by glucose-6-phosphate 1-dehydrogenase: SS05631_c03660. Alternatively: beta-D-Glucose 6-phosphate + NAD+ <=> D-Glucono-1,5-lactone 6-phosphate + NADH + H+ (R10907, EC 1.1.1.363). Catalysed by glucose-6-phosphate 1-dehydrogenase: SS05631_c03660.
Step 2: D-Glucono-1,5-lactone 6-phosphate <=> 6-Phospho-D-gluconate. D-Glucono-1,5-lactone 6-phosphate + H2O <=> 6-Phospho-D-gluconate (R02035, EC 3.1.1.31). Catalysed by 6-phosphogluconolactonase: SS05631_c03650.
Step 3: 6-Phospho-D-gluconate <=> D-Ribulose 5-phosphate. 6-Phospho-D-gluconate + NADP+ <=> D-Ribulose 5-phosphate + CO2 + NADPH + H+ (R01528, EC 1.1.1.44). Catalysed by 6-phosphogluconate dehydrogenase: SS05631_c19650. Alternatively: 6-Phospho-D-gluconate + NAD+ <=> D-Ribulose 5-phosphate + CO2 + NADH + H+ (R10221, EC 1.1.1.343). Catalysed by 6-phosphogluconate dehydrogenase: SS05631_c19650.
Step 4: D-Ribulose 5-phosphate <=> D-Xylulose 5-phosphate (R01529, EC 5.1.3.1). Catalysed by ribulose-phosphate 3-epimerase: SS05631_c15940.
Step 5: From the product of step 3: D-Ribulose 5-phosphate <=> D-Ribose 5-phosphate. D-Ribose 5-phosphate <=> D-Ribulose 5-phosphate (R01056, EC 5.3.1.6). Catalysed by ribose 5-phosphate isomerase A: SS05631_c18600.
Step 6: D-Ribose 5-phosphate + D-Xylulose 5-phosphate <=> Sedoheptulose 7-phosphate + D-Glyceraldehyde 3-phosphate. Sedoheptulose 7-phosphate + D-Glyceraldehyde 3-phosphate <=> D-Ribose 5-phosphate + D-Xylulose 5-phosphate (R01641, EC 2.2.1.1). Catalysed by transketolase: SS05631_a42480, SS05631_a42490, SS05631_a48140, SS05631_a48150, SS05631_b52020, SS05631_b52030, SS05631_c32140.
Step 7: Sedoheptulose 7-phosphate + D-Glyceraldehyde 3-phosphate <=> D-Erythrose 4-phosphate + D-Fructose 6-phosphate (R08575, EC 2.2.1.2). Catalysed by transaldolase: SS05631_c30250, SS05631_c34850.
Step 8: D-Erythrose 4-phosphate + D-Xylulose 5-phosphate <=> D-Fructose 6-phosphate + D-Glyceraldehyde 3-phosphate. D-Fructose 6-phosphate + D-Glyceraldehyde 3-phosphate <=> D-Erythrose 4-phosphate + D-Xylulose 5-phosphate (R01067, EC 2.2.1.1). Catalysed by transketolase: SS05631_a42480, SS05631_a42490, SS05631_a48140, SS05631_a48150, SS05631_b52020, SS05631_b52030, SS05631_c32140.
Step 9: D-Fructose 6-phosphate <=> alpha-D-Glucose 6-phosphate. alpha-D-Glucose 6-phosphate <=> D-Fructose 6-phosphate (R13199, EC 5.3.1.9). Catalysed by glucose-6-phosphate isomerase: SS05631_c01190; glucose-6-phosphate isomerase, archaeal: SS05631_a42720.
Step 10: alpha-D-Glucose 6-phosphate <=> beta-D-Glucose 6-phosphate (R02739, EC 5.3.1.9). Catalysed by glucose-6-phosphate isomerase: SS05631_c01190; glucose-6-phosphate isomerase, archaeal: SS05631_a42720.

Reaction sequence 4
Step 1: Acetyl-CoA + Oxaloacetate <=> Citrate. Citrate + CoA <=> Acetyl-CoA + H2O + Oxaloacetate (R00351, EC 2.3.3.1). Catalysed by citrate synthase: SS05631_b53730, SS05631_c12910.
Step 2: Citrate <=> Isocitrate. Citrate <=> cis-Aconitate + H2O (R01325, EC 4.2.1.3). Catalysed by aconitate hydratase: SS05631_c36460. Then: Isocitrate <=> cis-Aconitate + H2O (R01900, EC 4.2.1.3). Catalysed by aconitate hydratase: SS05631_c36460. Alternatively: Citrate <=> Isocitrate (R01324, EC 4.2.1.3). Catalysed by aconitate hydratase: SS05631_c36460.
Step 3: Isocitrate <=> 2-Oxoglutarate. Isocitrate + NADP+ <=> Oxalosuccinate + NADPH + H+ (R01899, EC 1.1.1.42). Catalysed by isocitrate dehydrogenase: SS05631_c18020. Then: Oxalosuccinate <=> 2-Oxoglutarate + CO2 (R00268, EC 1.1.1.42). Catalysed by isocitrate dehydrogenase: SS05631_c18020. Alternatively: Isocitrate + NADP+ <=> 2-Oxoglutarate + CO2 + NADPH + H+ (R00267, EC 1.1.1.42). Catalysed by isocitrate dehydrogenase: SS05631_c18020.
Step 4: 2-Oxoglutarate + Enzyme N6-(lipoyl)lysine => [Dihydrolipoyllysine-residue succinyltransferase] S-succinyldihydrolipoyllysine. 2-Oxoglutarate + Thiamin diphosphate <=> 3-Carboxy-1-hydroxypropyl-ThPP + CO2 (R00621, EC 1.2.4.2). Catalysed by 2-oxoglutarate dehydrogenase E1 component: SS05631_c34960. Then: 3-Carboxy-1-hydroxypropyl-ThPP + Enzyme N6-(lipoyl)lysine <=> [Dihydrolipoyllysine-residue succinyltransferase] S-succinyldihydrolipoyllysine + Thiamin diphosphate (R03316, EC 1.2.4.2). Catalysed by 2-oxoglutarate dehydrogenase E1 component: SS05631_c34960. Alternatively: 2-Oxoglutarate + Enzyme N6-(lipoyl)lysine <=> [Dihydrolipoyllysine-residue succinyltransferase] S-succinyldihydrolipoyllysine + CO2 (R01700, EC 1.2.4.2). Catalysed by 2-oxoglutarate dehydrogenase E1 component: SS05631_c34960.
Step 5: [Dihydrolipoyllysine-residue succinyltransferase] S-succinyldihydrolipoyllysine => Succinyl-CoA + Enzyme N6-(dihydrolipoyl)lysine. Succinyl-CoA + Enzyme N6-(dihydrolipoyl)lysine <=> CoA + [Dihydrolipoyllysine-residue succinyltransferase] S-succinyldihydrolipoyllysine (R02570, EC 2.3.1.61). Catalysed by 2-oxoglutarate dehydrogenase E2 component (dihydrolipoamide succinyltransferase): SS05631_b60480, SS05631_c34950.
Step 6: Enzyme N6-(dihydrolipoyl)lysine <=> Enzyme N6-(lipoyl)lysine. Enzyme N6-(dihydrolipoyl)lysine + NAD+ <=> Enzyme N6-(lipoyl)lysine + NADH + H+ (R07618, EC 1.8.1.4). Catalysed by dihydrolipoyl dehydrogenase: SS05631_c12310, SS05631_c27940, SS05631_c34910.
Step 7: Succinyl-CoA <=> Succinate. ATP + Succinate + CoA <=> ADP + Orthophosphate + Succinyl-CoA (R00405, EC 6.2.1.5). Catalysed by succinyl-CoA synthetase alpha subunit: SS05631_c34970; succinyl-CoA synthetase beta subunit: SS05631_c34980.
Step 8: Succinate <=> Fumarate. Quinone + Succinate <=> Hydroquinone + Fumarate (R02164, EC 1.3.5.1). Catalysed by succinate dehydrogenase flavoprotein subunit: SS05631_c35070; succinate dehydrogenase iron-sulfur subunit: SS05631_c35060; succinate dehydrogenase cytochrome b subunit: SS05631_c35090; succinate dehydrogenase membrane anchor subunit: SS05631_c35080.
Step 9: Fumarate <=> (S)-Malate. (S)-Malate <=> Fumarate + H2O (R01082, EC 4.2.1.2). Catalysed by fumarate hydratase, class II: SS05631_c18640.
Step 10: (S)-Malate <=> Oxaloacetate. (S)-Malate + NAD+ <=> Oxaloacetate + NADH + H+ (R00342, EC 1.1.1.37). Catalysed by malate dehydrogenase: SS05631_c35000.

Reaction sequence 5
Step 1: Pyruvate <=> (S)-2-Acetolactate. (S)-2-Acetolactate + CO2 <=> 2 Pyruvate (R00226, EC 2.2.1.6). Catalysed by acetolactate synthase I/II/III large subunit: SS05631_a48980, SS05631_b59370, SS05631_c01930, SS05631_c21760, SS05631_c22780, SS05631_c35490; acetolactate synthase I/III small subunit: SS05631_c21750.
Step 2: (S)-2-Acetolactate <=> 3-Hydroxy-3-methyl-2-oxobutanoic acid (R05071, EC 1.1.1.86). Catalysed by ketol-acid reductoisomerase: SS05631_c21360.
Step 3: 3-Hydroxy-3-methyl-2-oxobutanoic acid => (R)-2,3-Dihydroxy-3-methylbutanoate. (R)-2,3-Dihydroxy-3-methylbutanoate + NADP+ <=> 3-Hydroxy-3-methyl-2-oxobutanoic acid + NADPH + H+ (R04440, EC 1.1.1.86). Catalysed by ketol-acid reductoisomerase: SS05631_c21360.
- Alternative to steps 2-3: (S)-2-Acetolactate => (R)-2,3-Dihydroxy-3-methylbutanoate. (R)-2,3-Dihydroxy-3-methylbutanoate + NADP+ <=> (S)-2-Acetolactate + NADPH + H+ (R04439, EC 1.1.1.86). Catalysed by ketol-acid reductoisomerase: SS05631_c21360.
Step 4: (R)-2,3-Dihydroxy-3-methylbutanoate <=> 3-Methyl-2-oxobutanoic acid. (R)-2,3-Dihydroxy-3-methylbutanoate <=> 3-Methyl-2-oxobutanoic acid + H2O (R04441, EC 4.2.1.9). Catalysed by dihydroxy-acid dehydratase: SS05631_c33080.
Step 5: 3-Methyl-2-oxobutanoic acid <=> L-Valine. L-Valine + 2-Oxoglutarate <=> 3-Methyl-2-oxobutanoic acid + L-Glutamate (R01214, EC 2.6.1.42). Catalysed by branched-chain amino acid aminotransferase: SS05631_c07030, SS05631_c39830.
Step 6: New starting compound: 2-Oxobutanoate <=> (S)-2-Aceto-2-hydroxybutanoate. Pyruvate + 2-Oxobutanoate <=> (S)-2-Aceto-2-hydroxybutanoate + CO2 (R08648, EC 2.2.1.6). Catalysed by acetolactate synthase I/II/III large subunit: SS05631_a48980, SS05631_b59370, SS05631_c01930, SS05631_c21760, SS05631_c22780, SS05631_c35490; acetolactate synthase I/III small subunit: SS05631_c21750.
Step 7: (S)-2-Aceto-2-hydroxybutanoate <=> (R)-3-Hydroxy-3-methyl-2-oxopentanoate (R05069, EC 1.1.1.86). Catalysed by ketol-acid reductoisomerase: SS05631_c21360.
Step 8: (R)-3-Hydroxy-3-methyl-2-oxopentanoate => (R)-2,3-Dihydroxy-3-methylpentanoate. (R)-2,3-Dihydroxy-3-methylpentanoate + NADP+ <=> (R)-3-Hydroxy-3-methyl-2-oxopentanoate + NADPH + H+ (R05068, EC 1.1.1.86). Catalysed by ketol-acid reductoisomerase: SS05631_c21360.
Step 9: (R)-2,3-Dihydroxy-3-methylpentanoate <=> (S)-3-Methyl-2-oxopentanoic acid. (R)-2,3-Dihydroxy-3-methylpentanoate <=> (S)-3-Methyl-2-oxopentanoic acid + H2O (R05070, EC 4.2.1.9). Catalysed by dihydroxy-acid dehydratase: SS05631_c33080.
Step 10: (S)-3-Methyl-2-oxopentanoic acid <=> L-Isoleucine. L-Isoleucine + 2-Oxoglutarate <=> (S)-3-Methyl-2-oxopentanoic acid + L-Glutamate (R02199, EC 2.6.1.42). Catalysed by branched-chain amino acid aminotransferase: SS05631_c07030, SS05631_c39830.

Reaction sequence 6
Step 1: 5-Phospho-alpha-D-ribose 1-diphosphate + L-Glutamine <=> 5-Phosphoribosylamine. 5-Phosphoribosylamine + Diphosphate + L-Glutamate <=> L-Glutamine + 5-Phospho-alpha-D-ribose 1-diphosphate + H2O (R01072, EC 2.4.2.14). Catalysed by amidophosphoribosyltransferase: SS05631_c08570.
Step 2: 5-Phosphoribosylamine <=> 5'-Phosphoribosylglycinamide. ATP + 5-Phosphoribosylamine + Glycine <=> ADP + Orthophosphate + 5'-Phosphoribosylglycinamide (R04144, EC 6.3.4.13). Catalysed by phosphoribosylamine---glycine ligase: SS05631_c05650.
Step 3: 5'-Phosphoribosylglycinamide <=> 5'-Phosphoribosyl-N-formylglycinamide. 10-Formyltetrahydrofolate + 5'-Phosphoribosylglycinamide <=> Tetrahydrofolate + 5'-Phosphoribosyl-N-formylglycinamide (R04325, EC 2.1.2.2). Catalysed by phosphoribosylglycinamide formyltransferase 1: SS05631_c09150.
Step 4: 5'-Phosphoribosyl-N-formylglycinamide <=> 2-(Formamido)-N1-(5'-phosphoribosyl)acetamidine. ATP + 5'-Phosphoribosyl-N-formylglycinamide + L-Glutamine + H2O <=> ADP + Orthophosphate + 2-(Formamido)-N1-(5'-phosphoribosyl)acetamidine + L-Glutamate (R04463, EC 6.3.5.3). Catalysed by phosphoribosylformylglycinamidine synthase subunit PurS: SS05631_c17810; phosphoribosylformylglycinamidine synthase subunit PurQ / glutaminase: SS05631_c17820; phosphoribosylformylglycinamidine synthase subunit PurL: SS05631_c17880.
Step 5: 2-(Formamido)-N1-(5'-phosphoribosyl)acetamidine <=> Aminoimidazole ribotide. ATP + 2-(Formamido)-N1-(5'-phosphoribosyl)acetamidine <=> ADP + Orthophosphate + Aminoimidazole ribotide (R04208, EC 6.3.3.1). Catalysed by phosphoribosylformylglycinamidine cyclo-ligase: SS05631_c09160.
Step 6: Aminoimidazole ribotide <=> 5-Carboxyamino-1-(5-phospho-D-ribosyl)imidazole. ATP + Aminoimidazole ribotide + HCO3- <=> ADP + Orthophosphate + 5-Carboxyamino-1-(5-phospho-D-ribosyl)imidazole (R07404, EC 6.3.4.18). Catalysed by 5-(carboxyamino)imidazole ribonucleotide synthase: SS05631_c32410.
Step 7: 5-Carboxyamino-1-(5-phospho-D-ribosyl)imidazole <=> 1-(5-Phospho-D-ribosyl)-5-amino-4-imidazolecarboxylate (R07405, EC 5.4.99.18). Catalysed by 5-(carboxyamino)imidazole ribonucleotide mutase: SS05631_c32400.
Step 8: 1-(5-Phospho-D-ribosyl)-5-amino-4-imidazolecarboxylate <=> 1-(5'-Phosphoribosyl)-5-amino-4-(N-succinocarboxamide)-imidazole. ATP + 1-(5-Phospho-D-ribosyl)-5-amino-4-imidazolecarboxylate + L-Aspartate <=> ADP + Orthophosphate + 1-(5'-Phosphoribosyl)-5-amino-4-(N-succinocarboxamide)-imidazole (R04591, EC 6.3.2.6). Catalysed by phosphoribosylaminoimidazole-succinocarboxamide synthase: SS05631_c17800.
Step 9: 1-(5'-Phosphoribosyl)-5-amino-4-(N-succinocarboxamide)-imidazole <=> 1-(5'-Phosphoribosyl)-5-amino-4-imidazolecarboxamide. 1-(5'-Phosphoribosyl)-5-amino-4-(N-succinocarboxamide)-imidazole <=> Fumarate + 1-(5'-Phosphoribosyl)-5-amino-4-imidazolecarboxamide (R04559, EC 4.3.2.2). Catalysed by adenylosuccinate lyase: SS05631_c15910.
Step 10: 1-(5'-Phosphoribosyl)-5-amino-4-imidazolecarboxamide <=> 1-(5'-Phosphoribosyl)-5-formamido-4-imidazolecarboxamide. 10-Formyltetrahydrofolate + 1-(5'-Phosphoribosyl)-5-amino-4-imidazolecarboxamide <=> Tetrahydrofolate + 1-(5'-Phosphoribosyl)-5-formamido-4-imidazolecarboxamide (R04560, EC 2.1.2.3). Catalysed by phosphoribosylaminoimidazolecarboxamide formyltransferase / IMP cyclohydrolase: SS05631_c37450.
Step 11: 1-(5'-Phosphoribosyl)-5-formamido-4-imidazolecarboxamide <=> IMP. IMP + H2O <=> 1-(5'-Phosphoribosyl)-5-formamido-4-imidazolecarboxamide (R01127, EC 3.5.4.10). Catalysed by phosphoribosylaminoimidazolecarboxamide formyltransferase / IMP cyclohydrolase: SS05631_c37450.

Reaction sequence 7
Step 1: Uroporphyrinogen III <=> Precorrin 2. 2 S-Adenosyl-L-methionine + Uroporphyrinogen III <=> 2 S-Adenosyl-L-homocysteine + Precorrin 2 (R03194, EC 2.1.1.107). Catalysed by uroporphyrin-III C-methyltransferase / precorrin-2 dehydrogenase / sirohydrochlorin ferrochelatase: SS05631_b60560, SS05631_c12500; uroporphyrin-III C-methyltransferase: SS05631_c19820.
Step 2: Precorrin 2 <=> Precorrin 3A. S-Adenosyl-L-methionine + Precorrin 2 <=> S-Adenosyl-L-homocysteine + Precorrin 3A + H+ (R03948, EC 2.1.1.130). Catalysed by precorrin-2/cobalt-factor-2 C20-methyltransferase: SS05631_c27780.
Step 3: Precorrin 3A <=> Precorrin 3B. Precorrin 3A + Oxygen + NADH + H+ <=> Precorrin 3B + NAD+ + H2O (R05217, EC 1.14.13.83). Catalysed by precorrin-3B synthase: SS05631_c27800.
Step 4: Precorrin 3B <=> Precorrin 4. S-Adenosyl-L-methionine + Precorrin 3B <=> S-Adenosyl-L-homocysteine + Precorrin 4 (R05180, EC 2.1.1.131). Catalysed by precorrin-3B C17-methyltransferase / cobalt-factor III methyltransferase: SS05631_c27770.
Step 5: Precorrin 4 <=> Precorrin 5. S-Adenosyl-L-methionine + Precorrin 4 <=> S-Adenosyl-L-homocysteine + Precorrin 5 (R05181, EC 2.1.1.133). Catalysed by precorrin-4/cobalt-precorrin-4 C11-methyltransferase: SS05631_c27740.
Step 6: Precorrin 5 <=> Precorrin 6X. Precorrin 6X + Acetate + S-Adenosyl-L-homocysteine <=> Precorrin 5 + S-Adenosyl-L-methionine + H2O (R05219, EC 2.1.1.152). Catalysed by precorrin-6A synthase: SS05631_c27810.
Step 7: Precorrin 6X <=> Precorrin 6Y. Precorrin 6Y + NADP+ <=> Precorrin 6X + NADPH + H+ (R05150, EC 1.3.1.54). Catalysed by precorrin-6A/cobalt-precorrin-6A reductase: SS05631_c27760.

The pathway described above: Metabolic pathways - Sinorhizobium sp. CCBAU 05631
KEGG pathway sino01100
Class: Pathway map
